One subsystem of AGORA2 Salmonella enterica subsp enterica serovar Agona str 73 H 09, a genome-scale metabolic model of Salmonella enterica subsp enterica serovar Agona str 73 H 09, version 2.01: 5 reactions and 6 genes.

1. 6-phospho-3-hexuloisomerase, EC 5.3.1.27
   D-arabino-6-Phospho-hex-3-ulose <=> D-Fructose 6-phosphate  (cytosol)
   Genes: SA73_RS13215 or (WP_001149561.1 or SA73_RS14595)
   MetaNetX MNXR85335

2. alpha,beta-Dihydroxyethyl-TPP:formaldehyde glycolaldehydetransferase
   alpha,beta-Dihydroxyethyl-ThDP + formaldehyde <=> glycerone + H+ + Thiamine diphosphate  (cytosol)
   Genes: WP_000006778.1

3. D-Xylulose-5-phosphate:formaldehyde glycolaldehydetransferase
   formaldehyde + D-xylulose 5-phosphate(2-) <=> glycerone + Glyceraldehyde 3-phosphate  (cytosol)
   Genes: WP_000006778.1

4. formaldehyde dehydrogenase, EC 1.1.1, 1.1.1.284
   hydroxymethylglutathione + NAD+ <=> S-formylglutathionate(1-) + H+ + NADH  (cytosol)
   Genes: SA73_RS18490
   MetaNetX MNXR2062

5. S-(hydroxymethyl)glutathione:NADP+ oxidoreductase, EC 1.1.1.284
   S-(hydroxymethyl)glutathione(1-) + NADP+ <=> S-formylglutathionate(1-) + H+ + NADPH  (cytosol)
   Genes: WP_000646110.1 or SA73_RS18490
   MetaNetX MNXR8605

Genes: SA73_RS13215, WP_001149561.1, SA73_RS14595, WP_000006778.1, SA73_RS18490, WP_000646110.1

Subsystem: Methane metabolism